Pathway: Phenylalanine, tyrosine and tryptophan biosynthesis - Coxiella burnetii CbuK_Q154
KEGG pathway cbc00400
Organism: Coxiella burnetii CbuK_Q154 (Prokaryotes > Bacteria > other Gammaproteobacteria > Coxiella)
Derived from the reference map by orthology, which does not show that the pathway is active here.
Class: Metabolism > Amino acid metabolism

[Shikimate pathway, phosphoenolpyruvate + erythrose-4P => chorismate (module M00022, complete in this genome)]
Step 1: Phosphoenolpyruvate + D-Erythrose 4-phosphate => 2-Dehydro-3-deoxy-D-arabino-heptonate 7-phosphate. Phosphoenolpyruvate + D-Erythrose 4-phosphate + H2O <=> 2-Dehydro-3-deoxy-D-arabino-heptonate 7-phosphate + Orthophosphate (R01826, EC 2.5.1.54). Catalysed by 3-deoxy-7-phosphoheptulonate synthase: CbuK_0857.
Step 2: 2-Dehydro-3-deoxy-D-arabino-heptonate 7-phosphate => 3-Dehydroquinate. 2-Dehydro-3-deoxy-D-arabino-heptonate 7-phosphate <=> 3-Dehydroquinate + Orthophosphate (R03083, EC 4.2.3.4). Catalysed by 3-dehydroquinate synthase: aroB (CbuK_0192).
Step 3: 3-Dehydroquinate <=> 3-Dehydroshikimate. 3-Dehydroquinate <=> 3-Dehydroshikimate + H2O (R03084, EC 4.2.1.10). Catalysed by 3-dehydroquinate dehydratase I: aroD (CbuK_2120).
Step 4: 3-Dehydroshikimate <=> Shikimate. Shikimate + NADP+ <=> 3-Dehydroshikimate + NADPH + H+ (R02413, EC 1.1.1.25). Catalysed by shikimate dehydrogenase: aroE (CbuK_0199).
Step 5: Shikimate => Shikimate 3-phosphate. ATP + Shikimate <=> ADP + Shikimate 3-phosphate (R02412, EC 2.7.1.71). Catalysed by shikimate kinase: aroK (CbuK_0191).
Step 6: Shikimate 3-phosphate <=> 5-O-(1-Carboxyvinyl)-3-phosphoshikimate. Phosphoenolpyruvate + Shikimate 3-phosphate <=> Orthophosphate + 5-O-(1-Carboxyvinyl)-3-phosphoshikimate (R03460, EC 2.5.1.19). Catalysed by 3-phosphoshikimate 1-carboxyvinyltransferase: aroA (CbuK_1310).
Step 7: 5-O-(1-Carboxyvinyl)-3-phosphoshikimate => Chorismate. 5-O-(1-Carboxyvinyl)-3-phosphoshikimate <=> Chorismate + Orthophosphate (R01714, EC 4.2.3.5). Catalysed by chorismate synthase: aroC (CbuK_0741).

[Tryptophan biosynthesis, chorismate => tryptophan (module M00023, partly present)]
Step 1: Chorismate => Anthranilate. Chorismate + Ammonia <=> Anthranilate + Pyruvate + H2O (R00985, EC 4.1.3.27). Catalysed by anthranilate synthase component I: trpE (CbuK_1019). Alternatively: Chorismate + L-Glutamine <=> Anthranilate + Pyruvate + L-Glutamate (R00986, EC 4.1.3.27). Catalysed by anthranilate synthase component I: trpE.
Step 2: Anthranilate <=> N-(5-Phospho-D-ribosyl)anthranilate. Reaction R01073. No gene is listed for this step.
Step 3: N-(5-Phospho-D-ribosyl)anthranilate <=> 1-(2-Carboxyphenylamino)-1-deoxy-D-ribulose 5-phosphate (R03509, EC 5.3.1.24). Catalysed by phosphoribosylanthranilate isomerase: trpBF (CbuK_1022).
Step 4: 1-(2-Carboxyphenylamino)-1-deoxy-D-ribulose 5-phosphate <=> Indoleglycerol phosphate. 1-(2-Carboxyphenylamino)-1-deoxy-D-ribulose 5-phosphate <=> Indoleglycerol phosphate + CO2 + H2O (R03508, EC 4.1.1.48). Catalysed by indole-3-glycerol phosphate synthase: trpC (CbuK_1021).
Step 5: Indoleglycerol phosphate <=> L-Tryptophan. L-Serine + Indoleglycerol phosphate <=> L-Tryptophan + D-Glyceraldehyde 3-phosphate + H2O (R02722, EC 4.2.1.20). Catalysed by tryptophan synthase alpha chain: trpA (CbuK_1023); tryptophan synthase beta chain: trpBF.

[Further reactions]
  Phenylpyruvate <=> L-Phenylalanine. L-Phenylalanine + 2-Oxoglutarate <=> Phenylpyruvate + L-Glutamate (R00694, EC 2.6.1.1). Catalysed by aspartate aminotransferase: aspC (CbuK_1319).
  3-(4-Hydroxyphenyl)pyruvate <=> L-Tyrosine. L-Tyrosine + 2-Oxoglutarate <=> 3-(4-Hydroxyphenyl)pyruvate + L-Glutamate (R00734, EC 2.6.1.1). Catalysed by aspartate aminotransferase: aspC.
  Indoleglycerol phosphate <=> Indole. Indoleglycerol phosphate <=> Indole + D-Glyceraldehyde 3-phosphate (R02340, EC 4.2.1.20). Catalysed by tryptophan synthase alpha chain: trpA; tryptophan synthase beta chain: trpBF.
  Indole => L-Tryptophan. L-Serine + Indole <=> L-Tryptophan + H2O (R00674, EC 4.2.1.20). Catalysed by tryptophan synthase alpha chain: trpA; tryptophan synthase beta chain: trpBF.

[Modules complete in this genome]
  Shikimate pathway, phosphoenolpyruvate + erythrose-4P => chorismate (M00022)
